A KEGG organism pathway
Organism: Vigna angularis (adzuki bean) (Eukaryotes > Plants > Eudicots > Pea family) (part 7 of 12)
Derived from the reference map by orthology, which does not show that the pathway is active here.

Reaction sequence 118 (genes listed for only part of it):
1) L-Tryptophan <=> Tryptamine. L-Tryptophan <=> Tryptamine + CO2 (R00685, EC 4.1.1.105, 4.1.1.28). Catalysed by aromatic-L-amino-acid/L-tryptophan decarboxylase: 108323221, 108341600.
2) Tryptamine <=> Serotonin. Reaction R12659. No gene is listed for this step.
3) Serotonin <=> N-Acetylserotonin. Acetyl-CoA + Serotonin <=> CoA + N-Acetylserotonin (R02911, EC 2.3.1.87). Catalysed by aralkylamine N-acetyltransferase: 108321317, 108341856.
4) N-Acetylserotonin <=> Melatonin. S-Adenosyl-L-methionine + N-Acetylserotonin <=> S-Adenosyl-L-homocysteine + Melatonin (R03130, EC 2.1.1.4). Catalysed by caffeic acid 3-O-methyltransferase / acetylserotonin O-methyltransferase / flavone 3'-O-methyltransferase: 108322235, 108322321, 108331569, 108332176, 108337604, 108347163; acetylserotonin O-methyltransferase, plant: 108320756, 108340306, 108340954.

Reaction sequence 119 (genes listed for only part of it):
1) C22970 <=> C22971. C22970 + H2O <=> C22971 + Hexadecanoic acid (R13398, EC 3.-.-.-). Catalysed by GPI inositol-deacylase: 108339580.
2) C22971 <=> C22963. C22971 + H2O <=> C22963 + Ethanolamine phosphate (R13399, EC 3.1.-.-). Catalysed by ethanolamine phosphate phosphodiesterase: 108347698.
3) C22963 <=> C22964. C22963 + H2O <=> C22964 + Unsaturated fatty acid (R13394, EC 3.1.1.-). Catalysed by post-GPI attachment to proteins factor 3: 108319538, 108332596, 108346042.
4) C22964 <=> C22965. Reaction R13396. No gene is listed for this step.

Reaction sequence 120 (genes listed for only part of it):
1) D-Galactose <=> alpha-D-Galactose (R10619, EC 5.1.3.3). Catalysed by aldose 1-epimerase: 108327792, 108339857, 108344508, 108344651, 108344944.
2) alpha-D-Galactose <=> alpha-D-Galactose 1-phosphate. Reaction R01092. No gene is listed for this step.
3) alpha-D-Galactose 1-phosphate + UDP-glucose <=> UDP-alpha-D-galactose + D-Glucose 1-phosphate. Reaction R00955. No gene is listed for this step.
4) UDP-alpha-D-galactose <=> UDP-glucose. UDP-glucose <=> UDP-alpha-D-galactose (R00291, EC 5.1.3.2). Catalysed by UDP-glucose 4-epimerase: 108320924, 108322908, 108331498, 108346840.

Reaction sequence 121 (genes listed for only part of it):
1) Choline <=> Choline phosphate. ATP + Choline <=> ADP + Choline phosphate (R01021, EC 2.7.1.32). Catalysed by choline/ethanolamine kinase: 108321517, 108324053, 108334483, 108345915.
2) Choline phosphate <=> CDP-choline. CTP + Choline phosphate <=> Diphosphate + CDP-choline (R01890, EC 2.7.7.15). Catalysed by choline-phosphate cytidylyltransferase: 108321048, 108322755.
3) CDP-choline <=> Phosphatidylcholine. Reaction R01321. No gene is listed for this step.

Reaction sequence 122 (genes listed for only part of it):
1) Phosphatidate <=> CDP-diacylglycerol. CTP + Phosphatidate <=> Diphosphate + CDP-diacylglycerol (R01799, EC 2.7.7.41). Catalysed by phosphatidate cytidylyltransferase: 108326313, 108336260, 108343511.
2) CDP-diacylglycerol <=> Phosphatidylserine. Reaction R01800. No gene is listed for this step.
3) Phosphatidylserine <=> Phosphatidylethanolamine. Phosphatidylserine <=> Phosphatidylethanolamine + CO2 (R02055, EC 4.1.1.65). Catalysed by phosphatidylserine decarboxylase: 108334689, 108343274.

Reaction sequence 123:
1) Starch <=> D-Glucose 1-phosphate. Starch + Orthophosphate <=> Amylose + D-Glucose 1-phosphate (R02111, EC 2.4.1.1). Catalysed by glycogen phosphorylase: 108323025, 108342874, 108343084, 108345539; 4-alpha-glucanotransferase: 108327535, 108331871.
2) D-Glucose 1-phosphate <=> D-Glucose 6-phosphate (R08639, EC 5.4.2.2). Catalysed by phosphoglucomutase: 108323161, 108325822.

Further reactions:
* trans-Hex-2-enoyl-CoA <=> Hexanoyl-CoA. trans-Hex-2-enoyl-CoA + NADPH + H+ <=> Hexanoyl-CoA + NADP+ (R06985, EC 1.3.1.38). Catalysed by mitochondrial enoyl-[acyl-carrier protein] reductase / trans-2-enoyl-CoA reductase: 108333117.
* trans-Oct-2-enoyl-CoA <=> Octanoyl-CoA. Octanoyl-CoA + NADP+ <=> trans-Oct-2-enoyl-CoA + NADPH + H+ (R03776, EC 1.3.1.38). Catalysed by mitochondrial enoyl-[acyl-carrier protein] reductase / trans-2-enoyl-CoA reductase: 108333117.
* trans-Dec-2-enoyl-CoA <=> Decanoyl-CoA. Decanoyl-CoA + NADP+ <=> trans-Dec-2-enoyl-CoA + NADPH + H+ (R04753, EC 1.3.1.38). Catalysed by mitochondrial enoyl-[acyl-carrier protein] reductase / trans-2-enoyl-CoA reductase: 108333117.
* 2-trans-Dodecenoyl-CoA <=> Lauroyl-CoA. Lauroyl-CoA + NADP+ <=> 2-trans-Dodecenoyl-CoA + NADPH + H+ (R03856, EC 1.3.1.38). Catalysed by mitochondrial enoyl-[acyl-carrier protein] reductase / trans-2-enoyl-CoA reductase: 108333117.
* trans-Tetradec-2-enoyl-CoA <=> Tetradecanoyl-CoA. Tetradecanoyl-CoA + NADP+ <=> trans-Tetradec-2-enoyl-CoA + NADPH + H+ (R03989, EC 1.3.1.38). Catalysed by mitochondrial enoyl-[acyl-carrier protein] reductase / trans-2-enoyl-CoA reductase: 108333117.
* trans-Hexadec-2-enoyl-CoA <=> Palmitoyl-CoA. Palmitoyl-CoA + NADP+ <=> trans-Hexadec-2-enoyl-CoA + NADPH + H+ (R01278, EC 1.3.1.38). Catalysed by mitochondrial enoyl-[acyl-carrier protein] reductase / trans-2-enoyl-CoA reductase: 108333117.
* Zymosterol <=> Fecosterol. S-Adenosyl-L-methionine + Zymosterol <=> S-Adenosyl-L-homocysteine + Fecosterol (R04427, EC 2.1.1.41). Catalysed by sterol 24-C-methyltransferase: 108332339.
* Succinate semialdehyde <=> 4-Hydroxybutanoic acid. 4-Hydroxybutanoic acid + NADP+ <=> Succinate semialdehyde + H+ + NADPH (R09281, EC 1.1.1.-). Catalysed by glyoxylate/succinic semialdehyde reductase: 108322579, 108333237.
* Vindoline + Catharanthine <=> 3',4'-Anhydrovinblastine (R05858). Catalysed by peroxidase PRX1: 108324140, 108325084, 108344285, 108345225, 108345250.
* Citrate <=> Acetyl-CoA. ATP + Citrate + CoA <=> ADP + Orthophosphate + Acetyl-CoA + Oxaloacetate (R00352, EC 2.3.3.8). Catalysed by ATP citrate (pro-S)-lyase: 108322423, 108326919, 108333008, 108336020, 108342075, 108343037.
* 2-Oxoglutarate <=> L-Glutamate. L-Glutamate + NADP+ + H2O <=> 2-Oxoglutarate + Ammonia + NADPH + H+ (R00248, EC 1.4.1.3, 1.4.1.4). Catalysed by glutamate dehydrogenase (NAD(P)+): 108329202, 108331536, 108346168; glutamate dehydrogenase (NADP+): 108320591, 108320593.
* Isopentenyl phosphate <=> Isopentenyl diphosphate. ATP + Isopentenyl phosphate <=> ADP + Isopentenyl diphosphate (R10093, EC 2.7.4.26). Catalysed by isopentenyl phosphate kinase: 108336004.
* (S)-2,3-Epoxysqualene <=> beta-Amyrin (R06469, EC 5.4.99.39). Catalysed by beta-amyrin synthase: 108320601.
* beta-Amyrin <=> Oleanolic acid. beta-Amyrin + 3 Oxygen + 3 [Reduced NADPH---hemoprotein reductase] <=> Oleanolic acid + 3 [Oxidized NADPH---hemoprotein reductase] + 4 H2O (R10924, EC 1.14.14.126). Catalysed by beta-amyrin 28-monooxygenase: 108322903.
* 2-Oxoadipate <=> (R)-2-Hydroxyglutarate. 2-Oxoadipate + Oxygen <=> (R)-2-Hydroxyglutarate + CO2 (R13011, EC 1.13.11.93). Catalysed by 2-oxoadipate dioxygenase/decarboxylase: 108345450.
* Dodecanoyl-[acyl-carrier protein] <=> Dodecanoic acid. Dodecanoyl-[acyl-carrier protein] + H2O <=> Acyl-carrier protein + Dodecanoic acid (R04014, EC 3.1.2.14, 3.1.2.21). Catalysed by fatty acyl-ACP thioesterase B: 108320727, 108330264, 108330613, 108331107.
* (+)-Pinoresinol <=> Lariciresinol. Lariciresinol + NADP+ <=> (+)-Pinoresinol + NADPH + H+ (R10225, EC 1.23.1.1). Catalysed by pinoresinol/lariciresinol reductase: 108331686, 108335043, 108335182.
* Lariciresinol <=> Secoisolariciresinol. Secoisolariciresinol + NADP+ <=> Lariciresinol + NADPH + H+ (R10226, EC 1.23.1.2). Catalysed by pinoresinol/lariciresinol reductase: 108331686, 108335043, 108335182.
* Xylitol <=> D-Xylulose. Xylitol + NAD+ <=> D-Xylulose + NADH + H+ (R01896, EC 1.1.1.14). Catalysed by L-iditol 2-dehydrogenase: 108344681.
* D-Xylulose <=> D-Xylulose 5-phosphate. ATP + D-Xylulose <=> ADP + D-Xylulose 5-phosphate (R01639, EC 2.7.1.17). Catalysed by xylulokinase: 108330797.
* (GlcNAc)3 (Man)5 (Asn)1 <=> (GlcNAc)3 (Man)3 (Asn)1. G00013 + 2 H2O <=> G00014 + 2 alpha-D-Mannose (R05984, EC 3.2.1.114). Catalysed by alpha-mannosidase II: 108345656.
* (GlcNAc)3 (Man)3 (Asn)1 <=> (GlcNAc)4 (Man)3 (Asn)1. UDP-N-acetyl-D-glucosamine + G00014 <=> UDP + G00015 (R05985, EC 2.4.1.143). Catalysed by alpha-1,6-mannosyl-glycoprotein beta-1,2-N-acetylglucosaminyltransferase: 108324991.
* (GlcNAc)4 (Man)3 (Asn)1 <=> (GlcNAc)5 (Man)3 (Asn)1. UDP-N-acetyl-D-glucosamine + G00015 <=> UDP + G00019 (R05986, EC 2.4.1.144). Catalysed by beta-1,4-mannosyl-glycoprotein beta-1,4-N-acetylglucosaminyltransferase: 108323773, 108323892, 108327876, 108344642.
* Heparan sulfate <=> (GlcA)2 (GlcN)1 (GlcNAc)1 (LIdoA)1 (S)4. Heparan sulfate + H2O <=> Heparan sulfate + G13034 (R07811, EC 3.2.1.166). Catalysed by heparanase: 108324912, 108332102, 108334817, 108341585, 108345696.
* (GlcA)2 (GlcNAc)2 (S)2 <=> (GlcA)2 (GlcNAc)1 (S)2. G13038 + H2O <=> G13039 + N-Acetyl-D-glucosamine (R07816, EC 3.2.1.50). Catalysed by alpha-N-acetylglucosaminidase: 108331629, 108333965.
* 5-Carboxy-2-pentenoyl-CoA <=> (3S)-3-Hydroxyadipyl-CoA. 5-Carboxy-2-pentenoyl-CoA + H2O <=> (3S)-3-Hydroxyadipyl-CoA (R06942, EC 4.2.1.17). Catalysed by enoyl-CoA hydratase: 108331591.
* (3S)-3-Hydroxyadipyl-CoA <=> 3-Oxoadipyl-CoA. (3S)-3-Hydroxyadipyl-CoA + NAD+ <=> 3-Oxoadipyl-CoA + NADH + H+ (R06941, EC 1.1.1.157). Catalysed by 3-hydroxybutyryl-CoA dehydrogenase: 108340764.
* 3,4-Dihydroxy-L-phenylalanine <=> 4,5-seco-Dopa. 3,4-Dihydroxy-L-phenylalanine + Oxygen <=> 4,5-seco-Dopa (R08836, EC 1.13.11.-). Catalysed by 4,5-DOPA dioxygenase extradiol: 108344074, 108344663.
* (2S,3R)-3-Hydroxybutane-1,2,3-tricarboxylate <=> Succinate. (2S,3R)-3-Hydroxybutane-1,2,3-tricarboxylate <=> Pyruvate + Succinate (R00409, EC 4.1.3.30). Catalysed by isocitrate/methylisocitrate lyase: 108339601.
* Oxaloacetate <=> Phosphoenolpyruvate. ATP + Oxaloacetate <=> ADP + Phosphoenolpyruvate + CO2 (R00341, EC 4.1.1.49). Catalysed by phosphoenolpyruvate carboxykinase (ATP): 108328125, 108338200.
* N-Acetyl-L-citrulline <=> L-Citrulline. N-Acetyl-L-citrulline + H2O <=> Acetate + L-Citrulline (R09107, EC 3.5.1.16). Catalysed by acetylornithine deacetylase: 108334661.
* Indoleglycerol phosphate <=> Indole. Indoleglycerol phosphate <=> Indole + D-Glyceraldehyde 3-phosphate (R02340, EC 4.2.1.20). Catalysed by tryptophan synthase alpha chain: 108344742, 108348001; tryptophan synthase beta chain: 108319913, 108341159, 108343394, 128194270; tryptophan synthase beta chain: 108344675.
* Acetate <=> Acetyl-CoA. ATP + Acetate + CoA <=> AMP + Diphosphate + Acetyl-CoA (R00235, EC 6.2.1.1). Catalysed by acetyl-CoA synthetase: 108329367; acetate/butyrate---CoA ligase: 108347898.
* Formate + Tetrahydrofolate <=> 10-Formyltetrahydrofolate. Tetrahydrofolate + Formate + ATP <=> ADP + Orthophosphate + 10-Formyltetrahydrofolate (R00943, EC 6.3.4.3). Catalysed by formate--tetrahydrofolate ligase: 108326250.
* 5,10-Methylenetetrahydrofolate <=> 5-Methyltetrahydrofolate. 5-Methyltetrahydrofolate + NAD+ <=> 5,10-Methylenetetrahydrofolate + NADH + H+ (R07168, EC 1.5.1.54). Catalysed by methylenetetrahydrofolate reductase (NADH): 108319752.
* 2-Oxo-3-hydroxy-4-phosphobutanoate <=> O-Phospho-4-hydroxy-L-threonine. O-Phospho-4-hydroxy-L-threonine + 2-Oxoglutarate <=> 2-Oxo-3-hydroxy-4-phosphobutanoate + L-Glutamate (R05085, EC 2.6.1.52). Catalysed by phosphoserine aminotransferase: 108334562, 108337776.
* Pyridoxine phosphate <=> Pyridoxal phosphate. Pyridoxine phosphate + Oxygen <=> Hydrogen peroxide + Pyridoxal phosphate (R00278, EC 1.4.3.5). Catalysed by pyridoxamine 5'-phosphate oxidase: 108319240.
* D-Glyceraldehyde 3-phosphate <=> 3-Phospho-D-glycerate. D-Glyceraldehyde 3-phosphate + NADP+ + H2O <=> 3-Phospho-D-glycerate + NADPH + H+ (R01058, EC 1.2.1.9). Catalysed by glyceraldehyde-3-phosphate dehydrogenase (NADP+): 108321255, 108337515.
* 2-trans,6-trans-Farnesal <=> Farnesoic acid. 2-trans,6-trans-Farnesal + NAD+ + H2O <=> Farnesoic acid + NADH + H+ (R08146, EC 1.2.1.3). Catalysed by aldehyde dehydrogenase (NAD+): 108319579, 108321467, 108323694, 108323921, 108332188, 108334187, 108335268, 108338579, 108342198, 108346120.
* Carbamoyl phosphate <=> N-Carbamoyl-L-aspartate. Carbamoyl phosphate + L-Aspartate <=> Orthophosphate + N-Carbamoyl-L-aspartate (R01397, EC 2.1.3.2). Catalysed by aspartate carbamoyltransferase catalytic subunit: 108336204.
* N-Carbamoyl-L-aspartate <=> (S)-Dihydroorotate. (S)-Dihydroorotate + H2O <=> N-Carbamoyl-L-aspartate (R01993, EC 3.5.2.3). Catalysed by dihydroorotase: 108339564.
* (S)-Dihydroorotate <=> Orotate. (S)-Dihydroorotate + Quinone <=> Orotate + Hydroquinone (R01868, EC 1.3.5.2). Catalysed by dihydroorotate dehydrogenase: 108324893.
* Orotate + 5-Phospho-alpha-D-ribose 1-diphosphate <=> Orotidine 5'-phosphate. Orotidine 5'-phosphate + Diphosphate <=> Orotate + 5-Phospho-alpha-D-ribose 1-diphosphate (R01870, EC 2.4.2.10). Catalysed by uridine monophosphate synthetase: 108334188, 108338981.
* Orotidine 5'-phosphate <=> UMP. Orotidine 5'-phosphate <=> UMP + CO2 (R00965, EC 4.1.1.23). Catalysed by uridine monophosphate synthetase: 108334188, 108338981.
* Starch <=> Maltodextrin. Starch + n H2O <=> (n+1) Maltodextrin (R11261, EC 3.2.1.68). Catalysed by isoamylase: 108322942, 108329136, 108331449.
* L-Threonine <=> 2-Oxobutanoate. L-Threonine <=> 2-Oxobutanoate + Ammonia (R00996, EC 4.3.1.19). Catalysed by threonine dehydratase: 108326624.
* L-Tyrosine <=> Tyramine. L-Tyrosine <=> Tyramine + CO2 (R00736, EC 4.1.1.28). Catalysed by aromatic-L-amino-acid/L-tryptophan decarboxylase: 108323221, 108341600.
* (2R)-3-Sulfolactate <=> 3-Sulfopyruvate. (2R)-3-Sulfolactate + NAD+ <=> 3-Sulfopyruvate + NADH + H+ (R07136, EC 1.1.1.37). Catalysed by malate dehydrogenase: 108325993, 108347049; malate dehydrogenase: 108320585, 108321774, 108340493.
* O-Phospho-L-homoserine <=> L-Threonine. O-Phospho-L-homoserine + H2O <=> L-Threonine + Orthophosphate (R01466, EC 4.2.3.1). Catalysed by threonine synthase: 108334398, 128194928.
* 8-Amino-7-(carboxyamino)nonanoate <=> Dethiobiotin. 8-Amino-7-(carboxyamino)nonanoate + ATP <=> Dethiobiotin + ADP + Orthophosphate (R12934, EC 6.3.3.3). Catalysed by bifunctional dethiobiotin synthetase / spermidine---8-amino-7-oxononanoate transaminase: 108322165.
* N-Acetyl-alpha-D-galactosamine 1-phosphate <=> UDP-N-acetyl-D-galactosamine. UTP + N-Acetyl-alpha-D-galactosamine 1-phosphate <=> Diphosphate + UDP-N-acetyl-D-galactosamine (R10183, EC 2.7.7.83). Catalysed by UDP-N-acetylglucosamine/UDP-N-acetylgalactosamine diphosphorylase: 108347864.
* Testosterone <=> Dihydrotestosterone. Dihydrotestosterone + NADP+ <=> Testosterone + NADPH + H+ (R02497, EC 1.3.1.22). Catalysed by 3-oxo-5-alpha-steroid 4-dehydrogenase 3 / polyprenol reductase: 108324616, 108339543.
* 1D-myo-Inositol 1,3,4,5-tetrakisphosphate <=> 1D-myo-Inositol 1,3,4-trisphosphate. 1D-myo-Inositol 1,3,4,5-tetrakisphosphate + H2O <=> 1D-myo-Inositol 1,3,4-trisphosphate + Orthophosphate (R03430, EC 3.1.3.56). Catalysed by type I inositol polyphosphate 5-phosphatase IP5P1/2: 108323845, 108336054.
* 1D-myo-Inositol 1,3,4-trisphosphate <=> D-myo-Inositol 3,4-bisphosphate. 1D-myo-Inositol 1,3,4-trisphosphate + H2O <=> D-myo-Inositol 3,4-bisphosphate + Orthophosphate (R03427, EC 3.1.3.57). Catalysed by 3'(2'), 5'-bisphosphate nucleotidase / inositol polyphosphate 1-phosphatase: 108347870.
* 1D-myo-Inositol 3-phosphate <=> myo-Inositol. 1D-myo-Inositol 3-phosphate + H2O <=> myo-Inositol + Orthophosphate (R01187, EC 3.1.3.25). Catalysed by myo-inositol-1(or 4)-monophosphatase: 108331761; inositol-phosphate phosphatase / L-galactose 1-phosphate phosphatase: 108332122, 108341122; inositol-phosphate phosphatase / L-galactose 1-phosphate phosphatase / histidinol-phosphatase: 108330818.
* L-Arginine <=> Agmatine. L-Arginine <=> Agmatine + CO2 (R00566, EC 4.1.1.19). Catalysed by arginine decarboxylase: 108331689.
* N4-Acetylaminobutanal <=> 4-Acetamidobutanoate. N4-Acetylaminobutanal + NAD+ + H2O <=> 4-Acetamidobutanoate + NADH + H+ (R05050, EC 1.2.1.3). Catalysed by aldehyde dehydrogenase (NAD+): 108319579, 108321467, 108323694, 108323921, 108332188, 108334187, 108335268, 108338579, 108342198, 108346120; aldehyde dehydrogenase family 7 member A1: 108331606.
* 5-Hydroxy-L-tryptophan <=> Serotonin. 5-Hydroxy-L-tryptophan <=> Serotonin + CO2 (R02701, EC 4.1.1.28). Catalysed by aromatic-L-amino-acid/L-tryptophan decarboxylase: 108323221, 108341600.
* 3,4-Dihydroxy-L-phenylalanine <=> Dopamine. 3,4-Dihydroxy-L-phenylalanine <=> Dopamine + CO2 (R02080, EC 4.1.1.28). Catalysed by aromatic-L-amino-acid/L-tryptophan decarboxylase: 108323221, 108341600.
* Adenylyl sulfate <=> 3'-Phosphoadenylyl sulfate. ATP + Adenylyl sulfate <=> ADP + 3'-Phosphoadenylyl sulfate (R00509, EC 2.7.1.25). Catalysed by adenylylsulfate kinase: 108322997, 108329746, 108334703; 3'-phosphoadenosine 5'-phosphosulfate synthase: 108326227, 108346083.
* 2,5-Dioxopentanoate <=> 2-Oxoglutarate. 2,5-Dioxopentanoate + NADP+ + H2O <=> 2-Oxoglutarate + NADPH + H+ (R00264, EC 1.2.1.3). Catalysed by aldehyde dehydrogenase (NAD+): 108319579, 108321467, 108323694, 108323921, 108332188, 108334187, 108335268, 108338579, 108342198, 108346120.
* GMP <=> Guanosine. GMP + H2O <=> Guanosine + Orthophosphate (R01227, EC 3.1.3.5). Catalysed by 5'/3'-nucleotidase: 108320794, 108323318, 108331114, 108333090.
* Canthaxanthin <=> Phoenicoxanthin. Canthaxanthin + 2 Reduced ferredoxin + H+ + Oxygen <=> Phoenicoxanthin + 2 Oxidized ferredoxin + H2O (R07568, EC 1.14.15.24). Catalysed by beta-carotene 3-hydroxylase: 108325028, 108344804.
* Phoenicoxanthin <=> Astaxanthin. Phoenicoxanthin + 2 Reduced ferredoxin + H+ + Oxygen <=> Astaxanthin + 2 Oxidized ferredoxin + H2O (R07572, EC 1.14.15.24). Catalysed by beta-carotene 3-hydroxylase: 108325028, 108344804.
* L-Arogenate <=> L-Tyrosine. L-Arogenate + NADP+ <=> L-Tyrosine + CO2 + NADPH + H+ (R00733, EC 1.3.1.78). Catalysed by arogenate dehydrogenase (NADP+), plant: 108323774, 108329078.
* alpha-D-Glucose 6-phosphate <=> D-Glucose 1-phosphate. D-Glucose 1-phosphate <=> alpha-D-Glucose 6-phosphate (R00959, EC 5.4.2.2). Catalysed by phosphoglucomutase: 108323161, 108325822.
* Phosphatidyl-N-methylethanolamine <=> Phosphatidyl-N-dimethylethanolamine. S-Adenosyl-L-methionine + Phosphatidyl-N-methylethanolamine <=> S-Adenosyl-L-homocysteine + Phosphatidyl-N-dimethylethanolamine (R03424, EC 2.1.1.71). Catalysed by phosphatidyl-N-methylethanolamine N-methyltransferase: 108320589.
* Phosphatidyl-N-dimethylethanolamine <=> Phosphatidylcholine. S-Adenosyl-L-methionine + Phosphatidyl-N-dimethylethanolamine <=> S-Adenosyl-L-homocysteine + Phosphatidylcholine (R01320, EC 2.1.1.71). Catalysed by phosphatidyl-N-methylethanolamine N-methyltransferase: 108320589.
* L-Glutamate 5-semialdehyde <=> L-Glutamate. L-Glutamate 5-semialdehyde + NADP+ + H2O <=> L-Glutamate + NADPH + H+ (R13148, EC 1.2.1.88). Catalysed by 1-pyrroline-5-carboxylate dehydrogenase: 108323767.
* N-Acetyl-D-glucosamine <=> N-Acetyl-D-glucosamine 6-phosphate. ATP + N-Acetyl-D-glucosamine <=> ADP + N-Acetyl-D-glucosamine 6-phosphate (R01201, EC 2.7.1.59). Catalysed by N-acetylglucosamine kinase: 108336216.
* D-Mannose <=> D-Mannose 6-phosphate. ATP + D-Mannose <=> ADP + D-Mannose 6-phosphate (R01326, EC 2.7.1.1). Catalysed by hexokinase: 108320452, 108320825, 108337213, 108339182, 108340708, 108343714, 108347521.
* Lactosylceramide <=> Globotriaosylceramide. UDP-D-galactose + Lactosylceramide <=> UDP + Globotriaosylceramide (R05960, EC 2.4.1.228). Catalysed by lactosylceramide 4-alpha-galactosyltransferase: 108327324, 108342513.
* UDP-glucuronate <=> UDP-D-galacturonate (R01385, EC 5.1.3.6). Catalysed by UDP-glucuronate 4-epimerase: 108319070, 108319665, 108321571, 108323883.
* Hexadecanoic acid <=> Palmitoyl-CoA. ATP + Hexadecanoic acid + CoA <=> AMP + Palmitoyl-CoA + Diphosphate (R01280, EC 6.2.1.3). Catalysed by long-chain-fatty-acid---CoA ligase: 108319044, 108320362, 108322933, 108324079, 108326524, 108330742, 108335174, 108338132, 108340833, 108342783, 108343246, 108346912.
* Ubiquinone + NADH + H+ => Ubiquinol + NAD+. Ubiquinone + NADH + H+ + 4 H+ <=> Ubiquinol + NAD+ + 4 H+ (R11945, EC 7.1.1.2). Catalysed by NADH-ubiquinone oxidoreductase chain 2: nad2 (15382820); NADH-ubiquinone oxidoreductase chain 3: 108328560, nad3 (15382775); NADH-ubiquinone oxidoreductase chain 4: nad4 (15382812); NADH-ubiquinone oxidoreductase chain 6: nad6 (15382784); NADH dehydrogenase (ubiquinone) Fe-S protein 1: 108329117; NADH dehydrogenase (ubiquinone) Fe-S protein 2: nad7 (15382776); NADH dehydrogenase (ubiquinone) Fe-S protein 3: nad9 (15382774); NADH dehydrogenase (ubiquinone) Fe-S protein 7: 108332099, 108337746; NADH dehydrogenase (ubiquinone) Fe-S protein 8: 108341116; NADH dehydrogenase (ubiquinone) flavoprotein 1: 108326190; NADH dehydrogenase (ubiquinone) flavoprotein 2: 108333060; NAD(P)H-quinone oxidoreductase subunit 1: ndhA (15382645); NAD(P)H-quinone oxidoreductase subunit 2: ndhB (15382697), ndhB (15382723); NAD(P)H-quinone oxidoreductase subunit 3: ndhC (15382741); NAD(P)H-quinone oxidoreductase subunit 4L: ndhE (15382656); NAD(P)H-quinone oxidoreductase subunit 5: 128195555, ndhF (15382728); NAD(P)H-quinone oxidoreductase subunit 6: ndhG (15382641); NAD(P)H-quinone oxidoreductase subunit H: ndhH (15382636); NAD(P)H-quinone oxidoreductase subunit I: ndhI (15382643); NAD(P)H-quinone oxidoreductase subunit J: ndhJ (15382647); NAD(P)H-quinone oxidoreductase subunit K: ndhK (15382639).
* Ubiquinone + Succinate <=> Ubiquinol + Fumarate (R13223, EC 1.3.5.1). Catalysed by succinate dehydrogenase (ubiquinone) flavoprotein subunit: 108330962, 108335773; succinate dehydrogenase (ubiquinone) iron-sulfur subunit: 108334450.
* D-Ribose 5-phosphate <=> 5-Phospho-alpha-D-ribose 1-diphosphate. ATP + D-Ribose 5-phosphate <=> AMP + 5-Phospho-alpha-D-ribose 1-diphosphate (R01049, EC 2.7.6.1). Catalysed by ribose-phosphate pyrophosphokinase: 108330284, 108347425.
* (Glc)3 (GlcNAc)2 (Man)9 (PP-Dol)1 + Protein asparagine <=> Dolichyl diphosphate + (Glc)3 (GlcNAc)2 (Man)9 (Asn)1. Protein asparagine + G00008 <=> Dolichyl diphosphate + G00009 (R05976, EC 2.4.99.18). Catalysed by dolichyl-diphosphooligosaccharide---protein glycosyltransferase: 108345734, 108345891; dolichyl-diphosphooligosaccharide---protein glycosyltransferase subunit 1 (ribophorin I): 108324008, 108343414; dolichyl-diphosphooligosaccharide---protein glycosyltransferase subunit 2 (ribophorin II): 108323265, 108324094; dolichyl-diphosphooligosaccharide---protein glycosyltransferase subunit DAD1/OST2: 108334715; dolichyl-diphosphooligosaccharide---protein glycosyltransferase subunit DDOST/WBP1: 108340473.
* ADP + Orthophosphate <=> ATP + H2O. ATP + H2O <=> ADP + Orthophosphate (R00086, EC 3.6.1.15, 3.6.1.5). Catalysed by apyrase: 108335803; nucleoside-triphosphatase: 108335421; apyrase: 108327508, 108327837, 108328030, 108329048, 108345811.
* Plastoquinol + Oxidized plastocyanin => Plastoquinone + Reduced plastocyanin. Plastoquinol + 2 Oxidized plastocyanin + 2 H+ <=> Plastoquinone + 2 Reduced plastocyanin + 4 H+ (R03817, EC 7.1.1.6). Catalysed by cytochrome b6-f complex iron-sulfur subunit: 108332507.
* Plastoquinone + H2O => Plastoquinol + Oxygen. 2 H2O + 2 Plastoquinone + 4 hn <=> Oxygen + 2 Plastoquinol (R09503, EC 1.10.3.9). Catalysed by photosystem II P680 reaction center D1 protein: psbA (15382716); photosystem II P680 reaction center D2 protein: psbD (15382661).
* Reduced plastocyanin + Oxidized ferredoxin => Oxidized plastocyanin + Reduced ferredoxin. Reduced plastocyanin + Oxidized ferredoxin + hn <=> Oxidized plastocyanin + Reduced ferredoxin (R09542, EC 1.97.1.12). Catalysed by photosystem I P700 chlorophyll a apoprotein A1: 128196747, psaA (15382747); photosystem I P700 chlorophyll a apoprotein A2: 128195554, psaB (15382654); photosystem I iron-sulfur center: psaC (15382640).
* D-Ribose 5-phosphate + D-Glyceraldehyde 3-phosphate + L-Glutamine <=> Pyridoxal phosphate. D-Ribose 5-phosphate + D-Glyceraldehyde 3-phosphate + L-Glutamine <=> Pyridoxal phosphate + L-Glutamate + 3 H2O + Orthophosphate (R10089, EC 4.3.3.6). Catalysed by pyridoxal 5'-phosphate synthase pdxS subunit: 108340998; pyridoxal 5'-phosphate synthase pdxT subunit: 108346268.
* L-Lysine <=> N6-(L-1,3-Dicarboxypropyl)-L-lysine. N6-(L-1,3-Dicarboxypropyl)-L-lysine + NADP+ + H2O <=> L-Lysine + 2-Oxoglutarate + NADPH + H+ (R00716, EC 1.5.1.8). Catalysed by alpha-aminoadipic semialdehyde synthase: 108320668.
* N6-(L-1,3-Dicarboxypropyl)-L-lysine <=> L-2-Aminoadipate 6-semialdehyde. N6-(L-1,3-Dicarboxypropyl)-L-lysine + NAD+ + H2O <=> L-Glutamate + L-2-Aminoadipate 6-semialdehyde + NADH + H+ (R02313, EC 1.5.1.9). Catalysed by alpha-aminoadipic semialdehyde synthase: 108320668.
* L-2-Aminoadipate 6-semialdehyde <=> L-2-Aminoadipate. L-2-Aminoadipate 6-semialdehyde + NAD+ + H2O <=> L-2-Aminoadipate + NADH + H+ (R03102, EC 1.2.1.31). Catalysed by aldehyde dehydrogenase family 7 member A1: 108331606.
* L-2-Aminoadipate 6-semialdehyde <=> L-2-Aminoadipate. L-2-Aminoadipate 6-semialdehyde + NADP+ + H2O <=> L-2-Aminoadipate + NADPH + H+ (R03103, EC 1.2.1.31). Catalysed by aldehyde dehydrogenase family 7 member A1: 108331606.
* 2-Oxoadipate <=> Glutaryl-CoA. 2-Oxoadipate + CoA + NAD+ <=> Glutaryl-CoA + CO2 + NADH + H+ (R01933, EC 1.2.1.-). Catalysed by dihydrolipoyl dehydrogenase: 108322220, 108323818, 108343408; 2-oxoglutarate dehydrogenase E2 component (dihydrolipoamide succinyltransferase): 108338094.
* Malonyl-[acyl-carrier protein] + Hexadecanoyl-[acp] <=> 3-Oxostearoyl-[acp]. Hexadecanoyl-[acp] + Malonyl-[acyl-carrier protein] <=> 3-Oxostearoyl-[acp] + Acyl-carrier protein + CO2 (R07762, EC 2.3.1.179). Catalysed by 3-oxoacyl-[acyl-carrier-protein] synthase II: 108319405, 108322896, 108326290, 108338276.
* 3-Oxostearoyl-[acp] <=> (3R)-3-Hydroxyoctadecanoyl-[acyl-carrier protein]. 3-Oxostearoyl-[acp] + NADPH + H+ <=> (3R)-3-Hydroxyoctadecanoyl-[acyl-carrier protein] + NADP+ (R07763, EC 1.1.1.100). Catalysed by 3-oxoacyl-[acyl-carrier protein] reductase: 108320272, 108320273, 108327852, 108329653, 108338589.
* (3R)-3-Hydroxyoctadecanoyl-[acyl-carrier protein] <=> (2E)-Octadecenoyl-[acp]. (3R)-3-Hydroxyoctadecanoyl-[acyl-carrier protein] <=> (2E)-Octadecenoyl-[acp] + H2O (R07764, EC 2.3.1.-, 4.2.1.-). Catalysed by 3-hydroxyacyl-[acyl-carrier-protein] dehydratase: 108326796, 108343078.
* (2E)-Octadecenoyl-[acp] <=> Octadecanoyl-[acyl-carrier protein]. (2E)-Octadecenoyl-[acp] + NADH + H+ <=> Octadecanoyl-[acyl-carrier protein] + NAD+ (R07765, EC 1.3.1.9). Catalysed by enoyl-[acyl-carrier protein] reductase I: 108327767, 108338389, 108340338.
* Octadecanoyl-[acyl-carrier protein] <=> Octadecanoic acid. Octadecanoyl-[acyl-carrier protein] + H2O <=> Acyl-carrier protein + Octadecanoic acid (R08163, EC 3.1.2.14). Catalysed by fatty acyl-ACP thioesterase A: 108329175.
* Octanoyl-[acp] <=> Octanoic acid. Octanoyl-[acp] + H2O <=> Acyl-carrier protein + Octanoic acid (R08157, EC 3.1.2.21). Catalysed by fatty acyl-ACP thioesterase B: 108320727, 108330264, 108330613, 108331107.
* Decanoyl-[acp] <=> Decanoic acid. Decanoyl-[acp] + H2O <=> Acyl-carrier protein + Decanoic acid (R08158, EC 3.1.2.21). Catalysed by fatty acyl-ACP thioesterase B: 108320727, 108330264, 108330613, 108331107.
* Tetradecanoyl-[acp] <=> Tetradecanoic acid. Tetradecanoyl-[acp] + H2O <=> Acyl-carrier protein + Tetradecanoic acid (R08159, EC 3.1.2.14). Catalysed by fatty acyl-ACP thioesterase B: 108320727, 108330264, 108330613, 108331107.
* Hexadecanoyl-[acp] <=> Hexadecanoic acid. Hexadecanoyl-[acp] + H2O <=> Acyl-carrier protein + Hexadecanoic acid (R01706, EC 3.1.2.14). Catalysed by fatty acyl-ACP thioesterase B: 108320727, 108330264, 108330613, 108331107.
* Hexadecanoic acid <=> Palmitoyl-CoA. Palmitoyl-CoA + H2O <=> CoA + Hexadecanoic acid (R01274, EC 3.1.2.2, 3.1.2.22). Catalysed by acyl-coenzyme A thioesterase 1/2/4: 108321169, 108321188; palmitoyl-protein thioesterase: 108335114.
* Palmitoyl-CoA + Retinol <=> CoA + Retinyl palmitate (R02367, EC 2.3.1.76). Catalysed by diacylglycerol O-acyltransferase 1: 108331823, 108338536.
* Retinol <=> Retinal. Retinol + NAD+ <=> Retinal + NADH + H+ (R02124, EC 1.1.1.1). Catalysed by alcohol dehydrogenase: 108327711, 108346073, 108347179; S-(hydroxymethyl)glutathione dehydrogenase / alcohol dehydrogenase: 108319979, 108323015, 108324969, 108338270, 108339775.
* Links beta-Carotene and Zeaxanthin. beta-Carotene + 4 Reduced ferredoxin + 2 H+ + 2 Oxygen <=> Zeaxanthin + 4 Oxidized ferredoxin + 2 H2O (R09747, EC 1.14.15.24). Catalysed by beta-carotene 3-hydroxylase: 108325028, 108344804.
* Links Retinol and Retinyl ester. Acyl-CoA + Retinol <=> CoA + Retinyl ester (R02366, EC 2.3.1.76). Catalysed by diacylglycerol O-acyltransferase 1: 108331823, 108338536.
* 11-cis-Retinol <=> 11-cis-Retinyl palmitate. Palmitoyl-CoA + 11-cis-Retinol <=> CoA + 11-cis-Retinyl palmitate (R08381, EC 2.3.1.76). Catalysed by diacylglycerol O-acyltransferase 1: 108331823, 108338536.
* Retinol <=> Retinal. Retinol + NADP+ <=> Retinal + NADPH + H+ (R08379, EC 1.1.1.300). Catalysed by dehydrogenase/reductase SDR family member 4: 108335009, 108343249; retinol dehydrogenase 12: 108322985.
* Hexadecanoic acid <=> 16-Hydroxypalmitate. Hexadecanoic acid + [Reduced NADPH---hemoprotein reductase] + Oxygen <=> 16-Hydroxypalmitate + [Oxidized NADPH---hemoprotein reductase] + H2O (R09451, EC 1.14.14.80, 1.14.-.-). Catalysed by fatty acid omega-hydroxylase: 108321196, 108347015; long-chain fatty acid omega-monooxygenase: 108347322.
* CoA <=> Acyl-carrier protein. CoA + Apo-[acyl-carrier protein] <=> Adenosine 3',5'-bisphosphate + Acyl-carrier protein (R01625, EC 2.7.8.-). Catalysed by 4'-phosphopantetheinyl transferase: 108325363, 108326506.
* Pantetheine 4'-phosphate <=> Dephospho-CoA. Dephospho-CoA + H2O <=> Pantetheine 4'-phosphate + AMP (R03036, EC 3.6.1.9). Catalysed by ectonucleotide pyrophosphatase/phosphodiesterase family member 1/3: 108322900, 108345865.
* Hexadecanoyl-[acp] <=> Hexadecenoyl-[acyl-carrier protein]. Hexadecanoyl-[acp] + 2 Reduced ferredoxin + Oxygen + 2 H+ <=> Hexadecenoyl-[acyl-carrier protein] + 2 Oxidized ferredoxin + 2 H2O (R08161, EC 1.14.19.2). Catalysed by acyl-[acyl-carrier protein] desaturase: 108319848, 108337107, 108338285.
* Hexadecenoyl-[acyl-carrier protein] <=> (9Z)-Hexadecenoic acid. Hexadecenoyl-[acyl-carrier protein] + H2O <=> Acyl-carrier protein + (9Z)-Hexadecenoic acid (R08162, EC 3.1.2.14). Catalysed by fatty acyl-ACP thioesterase A: 108329175.
* Acetyl-CoA <=> Malonyl-CoA. Malonyl-CoA <=> Acetyl-CoA + CO2 (R00233, EC 4.1.1.9). Catalysed by malonyl-CoA decarboxylase: 108343104.
* Malonyl-CoA <=> Very-long-chain 3-oxoacyl-CoA. Very-long-chain acyl-CoA + Malonyl-CoA <=> Very-long-chain 3-oxoacyl-CoA + CO2 + CoA (R10825, EC 2.3.1.199). Catalysed by 3-ketoacyl-CoA synthase: 108321068, 108322330, 108322740, 108324118, 108324122, 108324316, 108324759, 108324980, 108326637, 108331892, 108332053, 108332065, 108333443, 108335193, 108338049, 108339663, 108341691, 108342548, 108344830.
* Acetoacetyl-CoA <=> (S)-3-Hydroxybutanoyl-CoA. (S)-3-Hydroxybutanoyl-CoA + NADP+ <=> Acetoacetyl-CoA + NADPH + H+ (R01976, EC 1.1.1.157). Catalysed by 3-hydroxybutyryl-CoA dehydrogenase: 108340764.
* beta-Sitosterol <=> Stigmasterol. beta-Sitosterol + NADPH + H+ + Oxygen <=> Stigmasterol + NADP+ + 2 H2O (R07489, EC 1.14.19.41). Catalysed by sterol 22-desaturase: 108340983.
* Episterol <=> 5,7,24(28)-Ergostatrienol. Episterol + 2 Ferrocytochrome b5 + Oxygen + 2 H+ <=> 5,7,24(28)-Ergostatrienol + 2 Ferricytochrome b5 + 2 H2O (R07505). Catalysed by Delta7-sterol 5-desaturase: 108345518.

The pathway described above: Metabolic pathways - Vigna angularis (adzuki bean)
KEGG pathway var01100
